Path2Models BMID000000141519: Ethylbenzene degradation
Organism: Escherichia coli O103:H2 (strain 12009 / EHEC)
2 reactions and 5 genes.
The model assigns no subsystems; reactions are grouped by the KEGG pathway of their KEGG reaction, so a group may be only a fragment of its pathway. Arrows are two-way because the pipeline did not curate directions.

1. R05506, EC 2.3.1.-, 2.3.1.16
   CoA + 3-oxo-3-phenylpropionyl-CoA <=> acetyl-CoA(4-) + benzoyl-CoA  (intracellular)
   Genes: ECO103_2806 or ECO103_4320 or MetaCyc_GJA9_4474_MONOMER

2. R05440, EC 1.14.12.-
   H(+) + NADH(2-) + ethylbenzene + dioxygen <=> cis-1,2-dihydro-3-ethylcatechol + NAD(+)  (intracellular)
   Genes: ECO103_3060 or ECO103_3062